AGORA2 Escherichia coli KTE220: Reactions with no subsystem
Organism: Escherichia coli KTE220
39 reactions and 18 genes.

1. ATP synthase (four protons for one ATP), periplasmatic
   ADP [cytosol] + 4 proton [periplasm] + hydrogenphosphate [cytosol] -> ATP [cytosol] + Water [cytosol] + 3 proton [cytosol]

2. cytochrome oxidase bd (ubiquinol-8: 2 protons), periplasmatic
   2 proton [cytosol] + 0.5 O2 [cytosol] + Ubiquinol-8 [cytosol] -> Water [cytosol] + 2 proton [periplasm] + Ubiquinone-8 [cytosol]

3. formate dehydrogenase (quinone-8: 2 protons), periplasmatic
   Formate [cytosol] + 3 proton [cytosol] + Ubiquinone-8 [cytosol] -> Carbon dioxide [cytosol] + 2 proton [periplasm] + Ubiquinol-8 [cytosol]

4. FMNH2-dependent monooxygenase, EC 1.14.14.5
   Reduced FMN + Isethionic acid + O2 -> FMN + glycolaldehyde + Water + proton + Sulfite  (cytosol)
   Genes: WP_000055976.1 or A17E_RS20270
   MetaNetX MNXR82815

5. FMNH2-dependent monooxygenase (methanesulfonate), EC 1.14.14.34, 1.14.14.5, 1.14.14.
   Reduced FMN + methanesulfonate + O2 -> formaldehyde + FMN + Water + proton + Sulfite  (cytosol)
   Genes: A17E_RS20270 or WP_000055976.1
   MetaNetX MNXR82816

6. FMNH2-dependent monooxygenase (ethanesulfonate)
   ethanesulfonate + Reduced FMN + O2 -> Acetaldehyde + FMN + Water + proton + Sulfite  (cytosol)
   Genes: A17E_RS20270 or WP_000055976.1
   MetaNetX MNXR82817

7. FMNH2-dependent monooxygenase (butanesulfonate), EC 1.14.14.5
   butanesulfonate + Reduced FMN + O2 -> Butanal + FMN + Water + proton + Sulfite  (cytosol)
   Genes: WP_000055976.1 or A17E_RS20270
   MetaNetX MNXR82818

8. FMN-dependent monooxygenase (hexanesulfonate)
   Reduced FMN + hexanesulfonate + O2 -> FMN + Water + proton + hexanal + Sulfite  (cytosol)
   Genes: WP_000055976.1 or A17E_RS20270
   MetaNetX MNXR94327

9. FMNH2-dependent monooxygenase (sulfoacetate)
   Reduced FMN + O2 + sulfoacetate -> FMN + glyoxylate + Water + proton + Sulfite  (cytosol)
   Genes: WP_000055976.1 or A17E_RS20270
   MetaNetX MNXR82820

10. Fe2 NAD oxidoreductase
   2 Fe2+ + proton + Nicotinamide adenine dinucleotide <-> 2 Fe3+ + Nicotinamide adenine dinucleotide - reduced  (cytosol)
   Genes: A17E_RS20860
   MetaNetX MNXR7459

11. bio1
   0.0030965 10-Formyltetrahydrofolate + 0.0030965 2-Demethylmenaquinone 8 + 0.0030965 5-Methyltetrahydrofolate + 0.0030965 acyl carrier protein + 0.025011 Peptidoglycan polymer (n subunits) + 0.0030965 Adenosylcobalamin + 0.42793 L-alanine + 0.0030965 S-Adenosyl-L-methionine + 0.2467 L-arginine + 0.20083 L-asparagine + 0.20083 L-aspartate + 40.1102 ATP + 0.0030965 calcium(2+) + 0.0030965 Chloride + 0.010648 cardiolipin (tetraoctadecanoyl, n-C18:0) + 0.010648 cardiolipin (14-methyl-hexadecanoyl, anteiso-C17) + 0.010648 cardiolipin (15-methyl-hexadecanoyl, iso-C17) + 0.0030965 Coenzyme A + 0.0030965 Co2+ + 0.025011 core oligosaccharide lipid A + 0.084104 CTP + 0.0030965 Cu2+ + 0.076147 L-cysteine + 0.015796 dATP + 0.016245 dCTP + 0.016245 dGTP + DNA replication + 0.02504 dTDP-L-rhamnose + 0.015796 dTTP + 0.0030965 Flavin adenine dinucleotide oxidized + 0.0030965 Fe2+ + 0.0030965 Fe3+ + 0.21909 L-glutamine + 0.21909 L-glutamate + 0.50987 Glycine + 0.0030965 Reduced glutathione + 0.13541 GTP + 35.5403 Water + 0.079264 L-histidine + 0.2418 L-isoleucine + 0.0030965 potassium + 0.02504 KDO(2)-lipid IV(A) with laurate + 0.37539 L-leucine + 0.28544 L-lysine + 0.1278 L-methionine + 0.0030965 magnesium + 0.0030965 Mn2+ + 0.0030965 Menaquinone 8 + 0.0030965 Nicotinamide adenine dinucleotide + 0.0030965 Nicotinamide adenine dinucleotide phosphate + 0.010648 phosphatidylethanolamine (dioctadecanoyl, n-C18:0) + 0.010648 Phosphatidylethanolamine (14-methyl-hexadecanoyl, anteiso-C17) + 0.010648 Phosphatidylethanolamine (15-methyl-hexadecanoyl, iso-C17) + 0.010648 Phosphatidylglycerol (dioctadecanoyl, n-C18:0) + 0.010648 Phosphatidylglycerol (14-methyl-hexadecanoyl, anteiso-C17) + 0.010648 Phosphatidylglycerol (15-methyl-hexadecanoyl, iso-C17) + 0.15452 L-phenylalanine + 0.0030965 Protoheme + 0.18435 L-proline + Protein biosynthesis + 0.0030965 Putrescine + 0.0030965 Pyridoxal 5-phosphate + 0.0030965 Ubiquinone-8 + 0.0030965 Riboflavin + RNA transcription + 0.17946 L-serine + 0.0030965 Siroheme + 0.0030965 sulfate + 0.0030965 Spermidine + 0.0030965 5,6,7,8-Tetrahydrofolate + 0.0030965 Thiamine diphosphate + 0.21107 L-threonine + 0.047202 L-tryptophan + 0.12068 L-tyrosine + 0.025011 Undecaprenyl diphosphate + 0.090832 UTP + 0.35223 L-valine + 0.0030965 Zinc -> 0.025011 Peptidoglycan polymer (n-1 subunits) + 40 ADP + 0.0030965 apoprotein + Produced biomass + 0.0030965 Cobinamide + 0.0030965 5,6-Dimethylbenzimidazole + 40 proton + 39.9969 hydrogenphosphate + 0.4846 Diphosphate  (cytosol)

12. flavin reductase (NAD), EC 1.5.1.36, 1.5.1.41
   proton + Nicotinamide adenine dinucleotide - reduced + Riboflavin -> Nicotinamide adenine dinucleotide + Reduced riboflavin  (cytosol)
   Genes: A17E_RS22000
   MetaNetX MNXR82867

13. frdo, EC 1.18.1.2
   Reduced ferredoxin + Nicotinamide adenine dinucleotide phosphate -> Oxidized ferredoxin + proton + Nicotinamide adenine dinucleotide phosphate - reduced  (cytosol)
   Genes: A17E_RS04205 or WP_000796345.1

14. hydrogen:ferredoxin oxidoreductase, EC 1.12.7.2
   Reduced ferredoxin -> Oxidized ferredoxin + Hydrogen  (cytosol)

15. hydrogenase (ubiquinone-8: 2 protons), periplasmatic
   Hydrogen [cytosol] + 2 proton [cytosol] + Ubiquinone-8 [cytosol] -> 2 proton [periplasm] + Ubiquinol-8 [cytosol]

16. Hydrogenase (menaquinone8: 2 protons), periplasmatic
   Hydrogen [cytosol] + 2 proton [cytosol] + Menaquinone 8 [cytosol] -> 2 proton [periplasm] + Menaquinol 8 [cytosol]

17. Cytochrome oxidase, proton pump (Menaquinol), periplasmatic
   4 proton [cytosol] + Menaquinol 8 [cytosol] + 0.5 O2 [cytosol] -> Water [cytosol] + 4 proton [periplasm] + Menaquinone 8 [cytosol]

18. NADH dehydrogenase (menaquinone-8 & 0 protons), EC 1.6.5.3
   proton + Menaquinone 8 + Nicotinamide adenine dinucleotide - reduced -> Menaquinol 8 + Nicotinamide adenine dinucleotide  (cytosol)
   Genes: WP_001295966.1 or A17E_RS19015
   MetaNetX MNXR83428

19. cytochrome oxidase bd (menaquinol-8: 2 protons), periplasmatic
   2 proton [cytosol] + Menaquinol 8 [cytosol] + 0.5 O2 [cytosol] -> Water [cytosol] + 2 proton [periplasm] + Menaquinone 8 [cytosol]

20. Dimethyl sulfoxide reductase (Menaquinol 8), EC 1.8.5.3
   Dimethyl sulfoxide + Menaquinol 8 -> Dimethyl sulfide + Water + Menaquinone 8  (cytosol)
   Genes: A17E_RS20445 and A17E_RS20450 and A17E_RS20455
   MetaNetX MNXR26703

21. Dimethyl sulfoxide reductase (Menaquinol), periplasmatic
   Dimethyl sulfoxide [periplasm] + Menaquinol 8 [cytosol] -> Dimethyl sulfide [periplasm] + Water [periplasm] + Menaquinone 8 [cytosol]

22. Ammonia-forming cytochrome c nitrite reductase, periplasmic (Menaquinol), periplasmatic
   2 proton [periplasm] + 3 Menaquinol 8 [cytosol] + Nitrite [periplasm] -> 2 Water [periplasm] + 3 Menaquinone 8 [cytosol] + Ammonium [periplasm]

23. Nitrate reductase (Menaquinol-8), periplasmatic
   2 proton [cytosol] + Menaquinol 8 [cytosol] + Nitrate [cytosol] -> Water [cytosol] + 2 proton [periplasm] + Menaquinone 8 [cytosol] + Nitrite [cytosol]

24. Cytochrome c nitrite reductase, EC 1.7.2.2
   6 Ferricytochrome c + 2 Water + Ammonium <-> 6 Ferrocytochrome C + 8 proton + Nitrite  (cytosol)
   Genes: A17E_RS26995 or A17E_RS03325
   MetaNetX MNXR93873

25. Respiratory nitrate reductase, periplasmic (Menaquinol), periplasmatic
   Menaquinol 8 [cytosol] + Nitrate [periplasm] -> Water [periplasm] + Menaquinone 8 [cytosol] + Nitrite [periplasm]

26. Ammonia-forming cytochrome c nitrite reductase, periplasmic (Ubiquinol), periplasmatic
   2 proton [periplasm] + Nitrite [periplasm] + 3 Ubiquinol-8 [cytosol] -> 2 Water [periplasm] + Ammonium [periplasm] + 3 Ubiquinone-8 [cytosol]

27. Trimethylamine N-oxide reductase (menaquinol 8), EC 1.6.6.9
   proton + Menaquinol 8 + Trimethylamine N-oxide -> Water + Menaquinone 8 + trimethylamine  (cytosol)
   Genes: A17E_RS20455 and A17E_RS20450 and A17E_RS20445
   MetaNetX MNXR26708

28. Trimethylamine N-oxide reductase menaquinol 8 (extracellular) irreversible, periplasmatic
   proton [periplasm] + Menaquinol 8 [cytosol] + Trimethylamine N-oxide [periplasm] -> Water [periplasm] + Menaquinone 8 [cytosol] + trimethylamine [periplasm]

29. Trimethylamine N-oxide reductase demethylmenaquinol 8 (extracellular), periplasmatic
   2-Demethylmenaquinol 8 [cytosol] + proton [periplasm] + Trimethylamine N-oxide [periplasm] <-> 2-Demethylmenaquinone 8 [cytosol] + Water [periplasm] + trimethylamine [periplasm]

30. Hydrogenase (Demethylmenaquinone-8: 2 protons), EC 1.12.99.6
   2-Demethylmenaquinone 8 + Hydrogen -> 2-Demethylmenaquinol 8  (cytosol)
   Genes: (A17E_RS20120 or A17E_RS08985) and (A17E_RS20115 or A17E_RS09000)
   MetaNetX MNXR69268

31. Dimethyl sulfoxide reductase (Demethylmenaquinol 8), EC 1.8.5.3
   2-Demethylmenaquinol 8 + Dimethyl sulfoxide -> 2-Demethylmenaquinone 8 + Dimethyl sulfide + Water  (cytosol)
   Genes: A17E_RS20455 and A17E_RS20445 and A17E_RS20450
   MetaNetX MNXR26772

32. NADH dehydrogenase (demethylmenaquinone-8 & 0 protons), EC 1.6.5.3
   2-Demethylmenaquinone 8 + proton + Nicotinamide adenine dinucleotide - reduced -> 2-Demethylmenaquinol 8 + Nicotinamide adenine dinucleotide  (cytosol)
   Genes: A17E_RS19015 or WP_001295966.1
   MetaNetX MNXR26765

33. Dimethyl sulfoxide reductase (2-demethylmenaquinone), periplasmatic
   2-Demethylmenaquinol 8 [cytosol] + Dimethyl sulfoxide [periplasm] -> 2-Demethylmenaquinone 8 [cytosol] + Dimethyl sulfide [periplasm] + Water [periplasm]

34. Trimethylamine N-oxide reductase (demethylmenaquinol 8), EC 1.6.6.9
   2-Demethylmenaquinol 8 + proton + Trimethylamine N-oxide -> 2-Demethylmenaquinone 8 + Water + trimethylamine  (cytosol)
   Genes: A17E_RS20455 and A17E_RS20445 and A17E_RS20450
   MetaNetX MNXR26771

35. NADH dehydrogenase (ubiquinone-8 ), EC 1.6.5.3
   proton + Nicotinamide adenine dinucleotide - reduced + Ubiquinone-8 -> Nicotinamide adenine dinucleotide + Ubiquinol-8  (cytosol)
   Genes: A17E_RS19015 or WP_001295966.1
   MetaNetX MNXR83430

36. NADH dehydrogenase (ubiquinone-8 & 3.5 protons), periplasmatic
   4.5 proton [cytosol] + Nicotinamide adenine dinucleotide - reduced [cytosol] + Ubiquinone-8 [cytosol] -> 3.5 proton [periplasm] + Nicotinamide adenine dinucleotide [cytosol] + Ubiquinol-8 [cytosol]

37. Nitrate reductase (Ubiquinol-8), periplasmatic
   2 proton [cytosol] + Nitrate [cytosol] + Ubiquinol-8 [cytosol] -> Water [cytosol] + 2 proton [periplasm] + Nitrite [cytosol] + Ubiquinone-8 [cytosol]

38. Respiratory nitrate reductase, periplasmic (Ubiquinol), periplasmatic
   Nitrate [periplasm] + Ubiquinol-8 [cytosol] -> Water [periplasm] + Nitrite [periplasm] + Ubiquinone-8 [cytosol]

39. sn-glycerol 3-phosphate:quinone oxidoreductase
   Glycerol 3-phosphate + Chinone <-> Dihydroxyacetone phosphate + Hydroquinone  (cytosol)
   Genes: WP_000448156.1

Genes: A17E_RS20445, A17E_RS20450, A17E_RS20455, WP_000055976.1, A17E_RS20270, A17E_RS20860, A17E_RS22000, A17E_RS04205, WP_000796345.1, A17E_RS20120, A17E_RS08985, A17E_RS20115, A17E_RS09000, WP_001295966.1, A17E_RS19015, A17E_RS26995, A17E_RS03325, WP_000448156.1